One subsystem of AGORA2 Pseudomonas putida F1, a genome-scale metabolic model of Pseudomonas putida F1, version 2.01: 12 reactions and 11 genes.
Reactions are grouped by the subsystem they have in other AGORA2 strains.

1. adenylsuccinate lyase, EC 4.3.2.2
   N6-(1,2-Dicarboxyethyl)-AMP <=> AMP + Fumarate  (cytoplasm)
   Genes: 351746.4.peg.1793

2. adenylosuccinate lyase, EC 4.3.2.2
   (S)-2-[5-Amino-1-(5-phospho-D-ribosyl)imidazole-4-carboxamido]succinate <=> 5-Amino-1-(5-Phospho-D-ribosyl)imidazole-4-carboxamide + Fumarate  (cytoplasm)
   Genes: 351746.4.peg.1793

3. Phosphoribosylaminoimidazolecarboxamide Formyltransferase, EC 2.1.2.3
   10-Formyltetrahydrofolate + 5-Amino-1-(5-Phospho-D-ribosyl)imidazole-4-carboxamide <=> 5-Formamido-1-(5-phospho-D-ribosyl)imidazole-4-carboxamide + 5,6,7,8-Tetrahydrofolate  (cytoplasm)
   Genes: 351746.6.4761_12.peg

4. IMP Cyclohydrolase, EC 2.1.2.3, 3.5.4.10
   H2O + IMP <=> 5-Formamido-1-(5-phospho-D-ribosyl)imidazole-4-carboxamide  (cytoplasm)
   Genes: 351746.6.4761_12.peg

5. Glutamine Phosphoribosyldiphosphate Amidotransferase, EC 2.4.2.14
   L-glutamine + H2O + 5-Phospho-alpha-D-ribose 1-diphosphate => L-glutamate + Diphosphate + 5-Phospho-beta-D-ribosylamine  (cytoplasm)
   Genes: 351746.6.3814.peg

6. phosphoribosylglycinamide synthetase, EC 6.3.4.13
   ATP + Glycine + 5-Phospho-beta-D-ribosylamine => ADP + N1-(5-Phospho-D-ribosyl)glycinamide + H+ + phosphate  (cytoplasm)
   Genes: 351746.6.4763.peg

7. phosphoribosylglycinamide formyltransferase, irreversible, EC 2.1.2.2
   10-Formyltetrahydrofolate + N1-(5-Phospho-D-ribosyl)glycinamide => N2-Formyl-N1-(5-phospho-D-ribosyl)glycinamide + H+ + 5,6,7,8-Tetrahydrofolate  (cytoplasm)
   Genes: 351746.6.4117_3.peg or 351746.6.4322_4.peg

8. Phosphoribosylformylglycinamidine Synthase, EC 6.3.5.3
   ATP + N2-Formyl-N1-(5-phospho-D-ribosyl)glycinamide + L-glutamine + H2O => ADP + 2-(Formamido)-N1-(5-phospho-D-ribosyl)acetamidine + L-glutamate + H+ + phosphate  (cytoplasm)
   Genes: 351746.6.1083_5_6.peg or 351746.6.1083_5_6.peg

9. phosphoribosylaminoimidazole synthase, EC 6.3.3.1
   ATP + 2-(Formamido)-N1-(5-phospho-D-ribosyl)acetamidine => ADP + 5-amino-1-(5-phospho-D-ribosyl)imidazole + 2 H+ + phosphate  (cytoplasm)
   Genes: 351746.6.4116_8.peg

10. Phosphoribosylaminoimidazole carboxylase, EC 4.1.1.21
   5-amino-1-(5-phospho-D-ribosyl)imidazole + ATP + Bicarbonate => 5-amino-1-(5-phospho-D-ribosyl)imidazole-4-carboxylate + ADP + H+ + phosphate  (cytoplasm)
   Genes: 351746.6.5319_15.peg

11. phosphoribosylaminoimidazolesuccinocarboxamide synthase, EC 6.3.2.6
   5-amino-1-(5-phospho-D-ribosyl)imidazole-4-carboxylate + L-aspartate + ATP => (S)-2-[5-Amino-1-(5-phospho-D-ribosyl)imidazole-4-carboxamido]succinate + ADP + H+ + phosphate  (cytoplasm)
   Genes: 351746.6.1286_10.peg

12. GAR transformylase-T, EC 2.1.2.-
   ATP + Formate + N1-(5-Phospho-D-ribosyl)glycinamide => ADP + N2-Formyl-N1-(5-phospho-D-ribosyl)glycinamide + H+ + phosphate  (cytoplasm)
   Genes: g.1033.peg.3224

Genes: 351746.4.peg.1793, 351746.6.4761_12.peg, 351746.6.5319_15.peg, 351746.6.4117_3.peg, 351746.6.4322_4.peg, g.1033.peg.3224, 351746.6.3814.peg, 351746.6.4763.peg, 351746.6.4116_8.peg, 351746.6.1286_10.peg, 351746.6.1083_5_6.peg

Subsystem: Purine synthesis